Cardiolipin Biosynthesis CL(i-16:0/17:0/19:0/19:0) (SMP0237853, PW239600)

Organism: Homo sapiens
Category: Metabolite Pathway / Metabolic

Reactions among these elements
1. Dihydroxyacetone phosphate + NADH => Glycerol 3-phosphate + NAD; catalysed by Glycerol-3-phosphate dehydrogenase [NAD(+)], cytoplasmic (GPD1)

Proteins
Glycerol-3-phosphate dehydrogenase [NAD(+)], cytoplasmic (GPD1, P21695); 1-Acyl-sn-glycerol-3-phosphate acyltransferase epsilon (AGPAT5, Q9NUQ2); Phosphatidate cytidylyltransferase 2 (CDS2, O95674); CDP-diacylglycerol--glycerol-3-phosphate 3-phosphatidyltransferase, mitochondrial (PGS1, Q32NB8); Phosphatidylglycerophosphatase and protein-tyrosine phosphatase 1 (PTPMT1, Q8WUK0); Cardiolipin synthase (CRLS1, Q9UJA2); Glycerol-3-phosphate acyltransferase

Genes in the diagram
GPAM

Metabolites
CDP-DG(19:0/19:0); Coenzyme A; Cytidine monophosphate; Cytidine triphosphate; Dihydroxyacetone phosphate; Glycerol 3-phosphate; Heptadecanoyl-CoA; Hydrogen Ion; Isohexadecanoyl-CoA; NAD; NADH; PG(16:0/16:0); Phosphate; Pyrophosphate; Water

Summary
Cardiolipin (CL) is an important component of the inner mitochondrial membrane where it constitutes about 20% of the total lipid composition. It is essential for the optimal function of numerous enzymes that are involved in mitochondrial energy metabolism (Wikipedia). Cardiolipin biosynthesis occurs mainly in the mitochondria, but there also exists an alternative synthesis route for CDP-diacylglycerol that takes place in the endoplasmic reticulum. This second route may supplement this pathway. All membrane-localized enzymes are coloured dark green in the image. First, dihydroxyacetone phosphate (or glycerone phosphate) from glycolysis is used by the cytosolic enzyme glycerol-3-phosphate dehydrogenase [NAD(+)] to synthesize sn-glycerol 3-phosphate. Second, the mitochondrial outer membrane enzyme glycerol-3-phosphate acyltransferase esterifies an acyl-group to the sn-1 position of sn-glycerol 3-phosphate to form 1-acyl-sn-glycerol 3-phosphate (lysophosphatidic acid or LPA). Third, the enzyme 1-acyl-sn-glycerol-3-phosphate acyltransferase converts LPA into phosphatidic acid (PA or 1,2-diacyl-sn-glycerol 3-phosphate) by esterifying an acyl-group to the sn-2 position of the glycerol backbone. PA is then transferred to the inner mitochondrial membrane to continue cardiolipin synthesis. Fourth, magnesium-dependent phosphatidate cytidylyltransferase catalyzes the conversion of PA into CDP-diacylglycerol. Fifth, CDP-diacylglycerol--glycerol-3-phosphate 3-phosphatidyltransferase synthesizes phosphatidylglycerophosphate (PGP). Sixth, phosphatidylglycerophosphatase and protein-tyrosine phosphatase dephosphorylates PGP to form phosphatidylglycerol (PG). Last, cardiolipin synthase catalyzes the synthesis of cardiolipin by transferring a phosphatidyl group from a second CDP-diacylglycerol to PG. It requires a divalent metal cation cofactor.

References
PMID 16678169, PMID 21173190, PMID 22409430, PMID 16460752, PMID 24549054, PMID 7772607, PMID 14702039, PMID 17974005